S-(6-hydroxy-4-methylhexan-4-yl)-L-cysteinylglycine degradation in an organism or community that the file does not name
Subsystem of B_thetaiotaomicron_VPI5482 (cumbof/muODE), a genome-scale metabolic model of an organism or community that the file does not name. It holds 7 reactions and 6 genes.

reaction | equation | compartment | EC | gene rule | PMID
rxn00566_c0: L-Cysteine hydrogen-sulfide-lyase (deaminating; pyruvate-forming) | H2O + L-Cysteine -> Pyruvate + H+ + NH3 + H2S | cytosol | 4.4.1.1, 4.4.1.28 | NC_004663_1_1435 or NC_004663_1_1530 or NC_004663_1_1971 or NC_004663_1_2137 or NC_004663_1_2446 or NC_004663_1_4246 | -
rxn01735_c0: L-Cystine L-Cysteine-lyase (deaminating) | H2O + L-Cystine <-> Pyruvate + NH3 + Thiocysteine | cytosol | 4.4.1.1, 4.4.1.28 | NC_004663_1_1435 or NC_004663_1_1530 or NC_004663_1_1971 or NC_004663_1_2137 or NC_004663_1_2446 or NC_004663_1_4246 | -
rxn00950_c0: Cystathionine L-homocysteine-lyase (deaminating) | H2O + Cystathionine -> Pyruvate + NH3 + Homocysteine | cytosol | 4.4.1.13 | NC_004663_1_1435 or NC_004663_1_1971 or NC_004663_1_2446 or NC_004663_1_4246 | -
rxn03379_c0: Selenocystathionine L-homocysteine-lyase (deaminating) | H2O + Selenocystathionine -> Pyruvate + NH3 + Selenohomocysteine | cytosol | 4.4.1.13 | NC_004663_1_1435 or NC_004663_1_1971 or NC_004663_1_2446 or NC_004663_1_4246 | -
rxn06282_c0: S-Alkyl-L-cysteine alkylthiol-lyase (deaminating) | H+ + H2O + S-Alkyl-L-cysteine -> Pyruvate + NH3 + Alkyl thiol | cytosol | 4.4.1.13 | NC_004663_1_1435 or NC_004663_1_1971 or NC_004663_1_2446 or NC_004663_1_4246 | -
rxn06404_c0: RS-CH2-CH(NH3+)COO- thiol-lyase (deaminating) | H+ + H2O + S-Aryl-L-cysteine -> Pyruvate + NH3 + RSH | cytosol | 4.4.1.13 | NC_004663_1_1435 or NC_004663_1_1971 or NC_004663_1_2446 or NC_004663_1_4246 | -
rxn15166_c0: L-cystathionine L-homocysteine-lyase (deaminating; pyruvate-forming) | H2O + (2R)-2-azaniumyl-4-{[(2R)-2-azaniumyl-2-carboxylatoethyl]sulfanyl}butanoate -> Pyruvate + NH3 + Homocysteine | cytosol | 4.4.1.13 | NC_004663_1_1435 or NC_004663_1_1971 or NC_004663_1_2446 or NC_004663_1_4246 | -